PWY-6151-GS in Turicimonas muris
Subsystem of YL45 (AGStecher/OMM12-Resource), a genome-scale metabolic model of Turicimonas muris. It holds 4 reactions and 1 gene.

1. 5-Methyltetrahydropteroyltri-L-glutamate:L-homocysteine S-methyltransferase, EC 2.1.1.14
   Homocysteine + 5-Methyltetrahydropteroyltri-L-glutamate -> L-Methionine + Tetrahydropteroyltri-L-glutamate  (cytosol)
   KEGG R04405; MetaNetX MNXR101555

2. ATP:L-methionine S-adenosyltransferase, EC 2.5.1.6, 2.4.2.13
   H2O + ATP + L-Methionine -> PPi + Phosphate + H+ + S-Adenosyl-L-methionine  (cytosol)
   Genes: QQQ97734_1
   KEGG R00177; MetaNetX MNXR101407

3. 5-methyltetrahydropteroyltri-L-glutamate:L-selenohomocysteine Se-methyltransferase, EC 2.1.1.13
   5-Methyltetrahydropteroyltri-L-glutamate + Selenohomocysteine <-> Tetrahydropteroyltri-L-glutamate + Selenomethionine  (cytosol)

4. ATP:L-selenomethione S-adenosyltransferase, EC 2.5.1.6, 2.4.2.13
   H2O + ATP + Selenomethionine -> PPi + Phosphate + H+ + Se-Adenosylselenomethionine  (cytosol)
   Genes: QQQ97734_1
   KEGG R04771; MetaNetX MNXR104321